Phenylalanine metabolism in Fusobacterium nucleatum subsp. nucleatum (strain ATCC 25586 / CIP 101130 / JCM 8532 / LMG 13131)
Subsystem of Path2Models BMID000000141334, a genome-scale metabolic model of Fusobacterium nucleatum subsp. nucleatum (strain ATCC 25586 / CIP 101130 / JCM 8532 / LMG 13131). It holds 6 reactions and 3 genes.
The model assigns no subsystems; reactions are grouped by the KEGG pathway of their KEGG reaction, so a group may be only a fragment of its pathway. Arrows are two-way because the pipeline did not curate directions.

reaction | equation | compartment | EC | gene rule | PMID
MNXR32168_i: L-Phenylalanine:2-oxoglutarate aminotransferase | 2-oxoglutarate + L-phenylalanine <=> keto-phenylpyruvate + L-glutamate | intracellular | 2.6.1.1, 2.6.1.24, 2.6.1.42, 2.6.1.5, 2.6.1.57, 2.6.1.58, 2.6.1.60, 2.6.1.7, 2.6.1.9 | FN1152 | -
MNXR7121_i: L-phenylalanine:NAD+ oxidoreductase (deaminating) | H2O + NAD(+) + L-phenylalanine <=> H(+) + NADH(2-) + NH4(+) + keto-phenylpyruvate | intracellular | 1.4.1.20, 1.4.1.9 | FN1152 | -
MNXR60328_i: (S)-3-hydroxyacyl-CoA:NAD+ oxidoreductase | H(+) + NADH(2-) + 3-oxoadipyl-CoA(5-) <=> 3-hydroxyadipyl-CoA + NAD(+) | intracellular | 1.1.1.157, 1.1.1.35 | FN1019 | -
MNXR10200_i: L-Phenylalanine:oxygen oxidoreductase (deaminating) | H2O + dioxygen + L-phenylalanine <=> NH4(+) + keto-phenylpyruvate + hydrogen peroxide | intracellular | 1.4.3.2 | FN1152 | -
MNXR8072_i: L-phenylalanine:pyruvate aminotransferase | pyruvate + L-phenylalanine <=> keto-phenylpyruvate + L-alanine zwitterion | intracellular | 2.6.1.58 | FN1152 | -
MNXR7659_i: S-Adenosyl-L-methionine:caffeoyl-CoA 3-O-methyltransferase | H(+) + S-adenosyl-L-homocysteine + feruloyl-CoA <=> S-adenosyl-L-methionine + caffeoyl-CoA | intracellular | 2.1.1.104 | FN0314 | -